bin35.fa_assembly.RAST.mdl (vicru93/Community-scale-metabolic-modelling-in-AD): Cell Envelope Biosynthesis
Organism: an organism or community that the file does not name
3 reactions and 2 genes.
The model file names no subsystems; reactions are grouped by the subsystem or pathway that their identifiers have in BiGG, VMH, KEGG or MetaCyc, so a group may be only a fragment of its pathway.

- ATP + ACP + hexadecenoate -> PPi + AMP + 2 H+ + Hexadecenoyl-ACP in the cytosol. acyl-[acyl-carrier-protein] synthetase  (n-C16:1) (EC 6.2.1.20), encoded by bin35.fa_assembly.RAST.CDS.1911_mRNA and bin35.fa_assembly.RAST.CDS.1911.
- ATP + ddca + ACP -> PPi + AMP + H+ + Dodecanoyl-ACP in the cytosol. laurate-[acyl-carrier-protein] ligase (EC 6.2.1.20), encoded by bin35.fa_assembly.RAST.CDS.1911_mRNA and bin35.fa_assembly.RAST.CDS.1911.
- ATP + ACP + tetradecenoate -> PPi + AMP + 2 H+ + Tetradecenoyl-ACP in the cytosol. acyl-[acyl-carrier-protein] synthetase  (n-C14:1) (EC 6.2.1.20), encoded by bin35.fa_assembly.RAST.CDS.1911_mRNA and bin35.fa_assembly.RAST.CDS.1911.

Genes: bin35.fa_assembly.RAST.CDS.1911_mRNA, bin35.fa_assembly.RAST.CDS.1911